filtered-Reactions.tbl (DriesClose/Validation-PaRMMoSaHN): NAD de novo biosynthesis IV (anaerobic)
Organism: an organism or community that the file does not name
6 reactions and 5 genes.

- ATP + Nicotinamide ribonucleotide <=> PPi + NAD in the cytosol. ATP:nicotinamide-nucleotide adenylyltransferase (EC 2.7.7.18), encoded by HFBJIN_02880.
- Iminoaspartate + Glycerone-phosphate => 2 H2O + Phosphate + Quinolinate in the cytosol. glycerone phosphate:iminosuccinate alkyltransferase (cyclizing) (EC 2.5.1.72), encoded by HFBJIN_04420.
- H+ + PRPP + Quinolinate => PPi + CO2 + Nicotinate ribonucleotide in the cytosol. Nicotinate-nucleotide:pyrophosphate phosphoribosyltransferase (carboxylating) (EC 2.4.2.19), encoded by HFBJIN_04425 or HFBJIN_04430.
- ATP + Nicotinate ribonucleotide <=> PPi + Deamido-NAD in the cytosol. ATP:nicotinamide-nucleotide adenylyltransferase (EC 2.7.7.18), encoded by HFBJIN_02880.
- NH3 + ATP + Deamido-NAD => PPi + 2 H+ + NAD + AMP in the cytosol. deamido-NAD+:ammonia ligase (AMP-forming) (EC 6.3.5.1), encoded by HFBJIN_05665.
- H2O + ATP + L-Glutamine + Deamido-NAD => PPi + 2 H+ + NAD + L-Glutamate + AMP in the cytosol. Deamido-NAD+:L-glutamine amido-ligase (AMP-forming) (EC 6.3.5.1), encoded by HFBJIN_05665.

Genes: HFBJIN_02880, HFBJIN_05665, HFBJIN_04425, HFBJIN_04430, HFBJIN_04420